Amino sugar and nucleotide sugar metabolism in an organism or community that the file does not name
Subsystem of S64_minglc_871_04-11-2021 (andreas-wagner-uzh/community-assembly-2022), a genome-scale metabolic model of an organism or community that the file does not name. It holds 6 reactions.
The model file names no subsystems; reactions are grouped by the subsystem or pathway that their identifiers have in BiGG, VMH, KEGG or MetaCyc, so a group may be only a fragment of its pathway.

1. N-Acetylneuraminate 9-phosphate phosphohydrolase
   H2O + N-Acetylneuraminate 9-phosphate => Phosphate + acnam  (cytosol)

2. UDP-N-acetylmuramate:NADP+ oxidoreductase
   NADH + H+ + uaccg => NAD + uamr  (cytosol)

3. Acetyl-CoA:D-glucosamine-1-phosphate N-acetyltransferase
   Acetyl-CoA + gam1p => CoA + 2-acetamido-2-deoxy-1-O-phosphonato-alpha-D-glucopyranose  (cytosol)

4. UDP-L-rhamnose:NADP+ 4-oxidoreductase
   NADPH + H+ + UDP-4-keto-rhamnose => NADP + UDP-L-rhamnose  (cytosol)

5. Acetyl-CoA:D-glucosamine N-acetyltransferase
   Acetyl-CoA + gam => CoA + N-Acetyl-D-glucosamine  (cytosol)

6. N-Acetyl-D-glucosamine amidohydrolase
   H2O + N-Acetyl-D-glucosamine <=> Acetate + gam  (cytosol)